Alternate Carbon Metabolism in an organism or community that the file does not name
Subsystem of E. coli iJR904 (bioasp/meneco-pp), a genome-scale metabolic model of an organism or community that the file does not name. It holds 124 reactions.
The model file names no subsystems; reactions are grouped by the subsystem or pathway that their identifiers have in BiGG, VMH, KEGG or MetaCyc, so a group may be only a fragment of its pathway.

1. 2-dehydro-D-gluconate reductase (NADH)
   2-Dehydro-D-gluconate + H+ + NADH → D-Gluconate + NAD+  (cytosol)

2. 2-dehydro-D-gluconate reductase (NADPH), EC 1.1.1.215
   2-Dehydro-D-gluconate + H+ + NADPH → NADP+ + D-Gluconate  (cytosol)

3. 2-dehydro-L-gulonate reductase (NADPH)
   2-Dehydro-L-gulonate + H+ + NADPH → NADP+ + idon-L  (cytosol)

4. L-idonate 5-dehydrogenase, EC 1.1.1.264, 1.1.1.366
   5-Dehydro-D-gluconate + H+ + NADH ⇌ idon-L + NAD+  (cytosol)

5. 3-hydroxycinnamate hydroxylase, EC 1.14.13.127
   3-hydroxycinnamic acid + H+ + NADH + O2 → 2,3-dihydroxicinnamic acid + H2O + NAD+  (cytosol)

6. 2,3-dihydroxycinnamate 1,2-dioxygenase, EC 1.13.11.16
   2,3-dihydroxicinnamic acid + O2 → H+ + 2-hydroxy-6-ketononatrienedioate  (cytosol)

7. 2-hydroxy-6-ketononotrienedioate hydrolase, EC 3.7.1.14
   H2O + 2-hydroxy-6-ketononatrienedioate → H+ + 2-Oxopent-4-enoate + Fumarate  (cytosol)

8. 2-oxopent-4-enoate hydratase, EC 4.2.1.80
   H2O + 2-Oxopent-4-enoate → 4-Hydroxy-2-oxopentanoate  (cytosol)

9. 3-keto-L-gulonate kinase, EC 2.7.1.53
   3-Dehydro-L-gulonate + ATP C10H12N5O13P3 → ADP C10H12N5O10P2 + H+ + 3-keto-L-gulonate-6-phosphate  (cytosol)

10. 3-keto-L-gulonate 6-phosphate decarboxylase, EC 4.1.1.85
   3-keto-L-gulonate-6-phosphate + H+ → CO2 + xu5p-L  (cytosol)

11. L-xylulose 5-phosphate 3-epimerase, EC 5.-.-.-, 5.1.3.22
   xu5p-L → ru5p-L  (cytosol)

12. Arabinose-5-phosphate isomerase, EC 5.3.1.13
   ru5p-D ⇌ D-Arabinose 5-phosphate  (cytosol)

13. Alpha-amylase
   1,4-alpha-D-glucan → Maltohexaose  (cytosol)

14. Maltodextrin glucosidase (maltohexaose), EC 3.2.1.20
   H2O + Maltohexaose → glc-D + Maltopentaose  (cytosol)

15. D-glucose O-acetyltransferase, EC 2.3.1.79
   Acetyl-CoA + glc-D ⇌ acglc-D + CoA  (cytosol)

16. Xylose isomerase, EC 5.3.1.5
   glc-D ⇌ D-Fructose  (cytosol)

17. Amylomaltase (maltopentaose), EC 2.4.1.25
   Maltose C12H22O11 + Maltopentaose → Maltohexaose + glc-D  (cytosol)

18. Maltodextrin phosphorylase (maltohexaose), EC 2.4.1.1
   Maltohexaose + Phosphate ⇌ D-Glucose 1-phosphate + Maltopentaose  (cytosol)

19. Maltodextrin phosphorylase (maltoheptaose), EC 2.4.1.1
   Maltoheptaose + Phosphate ⇌ Maltohexaose + D-Glucose 1-phosphate  (cytosol)

20. Phosphoglucomutase, EC 5.4.2.2, 5.4.2.5, 5.4.2.8
   D-Glucose 1-phosphate ⇌ D-Glucose 6-phosphate  (cytosol)

21. Fructoselysine phosphate deglycase
   Fructoselysine Phosphate + H2O ⇌ D-Glucose 6-phosphate + lys-L  (cytosol)

22. Alpha,alpha-trehalose-phosphate synthase (UDP-forming), EC 2.4.1.15
   D-Glucose 6-phosphate + UDPglucose → Alpha,alpha'-Trehalose 6-phosphate + H+ + UDP C9H11N2O12P2  (cytosol)

23. Trehalose-6-phosphate hydrolase, EC 3.2.1.122, 3.2.1.93
   H2O + Alpha,alpha'-Trehalose 6-phosphate → D-Glucose 6-phosphate + glc-D  (cytosol)

24. UDPglucose--hexose-1-phosphate uridylyltransferase, EC 2.7.7.12
   Alpha-D-Galactose 1-phosphate + UDPglucose ⇌ D-Glucose 1-phosphate + UDPgalactose  (cytosol)

25. UDPglucose 4-epimerase, EC 5.1.3.2
   UDPglucose ⇌ UDPgalactose  (cytosol)

26. Maltodextrin glucosidase (maltopentaose), EC 3.2.1.20, 3.2.1.74
   H2O + Maltopentaose → Maltotetraose + glc-D  (cytosol)

27. Amylomaltase (maltotetraose), EC 2.4.1.25
   Maltose C12H22O11 + Maltotetraose → glc-D + Maltopentaose  (cytosol)

28. Maltodextrin glucosidase (maltotetraose)
   H2O + Maltotetraose → Maltotriose C18H32O16 + glc-D  (cytosol)

29. Amylomaltase (maltotriose), EC 2.4.1.25
   Maltose C12H22O11 + Maltotriose C18H32O16 → Maltotetraose + glc-D  (cytosol)

30. Maltodextrin glucosidase (maltotriose), EC 3.2.1.20
   H2O + Maltotriose C18H32O16 → glc-D + Maltose C12H22O11  (cytosol)

31. Maltose O-acetyltransferase, EC 2.3.1.79
   Acetyl-CoA + Maltose C12H22O11 ⇌ Acetyl-maltose + CoA  (cytosol)

32. Alpha-amylase (periplasm)
   1,4-alpha-D-glucan → Maltohexaose  (periplasm)

33. Arbutin 6-phosphate glucohydrolase, EC 3.2.1.86
   Arbutin 6-phosphate + H2O → D-Glucose 6-phosphate + Hydroquinone  (cytosol)

34. Acetyl-CoA:acetoacetyl-CoA transferase, EC 2.8.3.8, 2.8.3.9
   Acetoacetate + Acetyl-CoA → Acetate + Acetoacetyl-CoA  (cytosol)

35. N-acetylmuramate 6-phosphate hydrolase, EC 4.2.1.126
   N-acetylmuramate 6-phosphate + H2O → lac-D + N-Acetyl-D-glucosamine 6-phosphate  (cytosol)

36. N-acetylglucosamine-6-phosphate deacetylase, EC 3.5.1.25
   N-Acetyl-D-glucosamine 6-phosphate + H2O → Acetate + D-Glucosamine 6-phosphate  (cytosol)

37. N-Acetylneuraminate lyase, EC 4.1.3.3
   N-Acetylneuraminate → Pyruvate + N-Acetyl-D-mannosamine  (cytosol)

38. N-acetyl-D-mannosamine kinase, EC 2.7.1.60
   N-Acetyl-D-mannosamine + ATP C10H12N5O13P3 → ADP C10H12N5O10P2 + H+ + N-Acetyl-D-mannosamine 6-phosphate  (cytosol)

39. 2-dehydro-3-deoxy-6-phosphogalactonate aldolase, EC 4.1.2.21, 4.1.2.55
   2-Dehydro-3-deoxy-D-galactonate 6-phosphate ⇌ Pyruvate + Glyceraldehyde 3-phosphate  (cytosol)

40. Adenosine hydrolase, EC 3.2.2.1, 3.2.2.7, 3.2.2.8
   Adenosine + H2O → rib-D + Adenine  (cytosol)

41. Aldehyde dehydrogenase (propanal, NADP)
   H2O + NADP+ + Propanal → 2 H+ + NADPH + Propionate (n-C3:0)  (cytosol)

42. Propionate kinase, EC 2.7.2.15
   ADP C10H12N5O10P2 + Propanoyl phosphate ⇌ ATP C10H12N5O13P3 + Propionate (n-C3:0)  (cytosol)

43. Aldehyde dehydrogenase (butanal, NAD)
   Butanal C4H8O + H2O + NAD+ → Butyrate (n-C4:0) + 2 H+ + NADH  (cytosol)

44. Acetyl-CoA:butyrate-CoA transferase, EC 2.8.3.8
   Acetyl-CoA + Butyrate (n-C4:0) → Acetate + Butanoyl-CoA  (cytosol)

45. Allose kinase, EC 2.7.1.55
   all-D + ATP C10H12N5O13P3 → ADP C10H12N5O10P2 + H+ + D-Allose 6-phosphate  (cytosol)

46. Allose 6-phosphate isomerase, EC 5.3.1.6
   D-Allose 6-phosphate ⇌ Allulose 6-phosphate  (cytosol)

47. Allulose 6-phosphate epimerase, EC 5.1.3, 5.1.3.-
   Allulose 6-phosphate ⇌ D-Fructose 6-phosphate  (cytosol)

48. D-fructose 6-phosphate phosphatase
   D-Fructose 6-phosphate + H2O → Phosphate + D-Fructose  (cytosol)

49. Mannitol-1-phosphate 5-dehydrogenase, EC 1.1.1.17
   D-Mannitol 1-phosphate + NAD+ ⇌ H+ + D-Fructose 6-phosphate + NADH  (cytosol)

50. Mannose-6-phosphate isomerase, EC 5.3.1.8
   D-Mannose 6-phosphate ⇌ D-Fructose 6-phosphate  (cytosol)

51. Altronate hydrolase, EC 4.2.1.7
   D-Altronate → 2-Dehydro-3-deoxy-D-gluconate + H2O  (cytosol)

52. L-arabinose isomerase, EC 5.3.1.4, 5.3.1.5
   arab-L ⇌ rbl-L  (cytosol)

53. L-ribulokinase (L-ribulose), EC 2.7.1.16
   ATP C10H12N5O13P3 + rbl-L → ADP C10H12N5O10P2 + H+ + ru5p-L  (cytosol)

54. Cinnamate dioxygenase, EC 1.14.12.19
   Trans-Cinnamate + H+ + NADH + O2 → NAD+ + Cis-3-(3-carboxyethenyl)-3,5-cyclohexadiene-1,2-diol  (cytosol)

55. 2,3-dihydroxycinnamate dehydrogenase, EC 1.3.1.87
   Cis-3-(3-carboxyethenyl)-3,5-cyclohexadiene-1,2-diol + NAD+ → H+ + 2,3-dihydroxicinnamic acid + NADH  (cytosol)

56. Cytidine hydrolase, EC 3.2.2.3, 3.2.2.8
   Cytidine + H2O → Cytosine + rib-D  (cytosol)

57. 2,3-diaminopropionate amonnia lyase, EC 4.3.1.15
   2,3-diaminopropionate + H2O → Pyruvate + 2 Ammonium  (cytosol)

58. 2,5-diketo-D-gluconate reductase (NADH)
   2,5-diketo-D-gluconate + H+ + NADH → 5-Dehydro-D-gluconate + NAD+  (cytosol)

59. 2,5-diketo-D-gluconate reductase (NADPH), EC 1.1.1, 1.1.1.215
   2,5-diketo-D-gluconate + H+ + NADPH → 5-Dehydro-D-gluconate + NADP+  (cytosol)

60. L-fuculose 1-phosphate aldolase, EC 4.1.2.17
   L-Fuculose 1-phosphate ⇌ lald-L + Dihydroxyacetone phosphate  (cytosol)

61. Rhamnulose-1-phosphate aldolase, EC 4.1.2.19
   L-Rhamnulose 1-phosphate ⇌ lald-L + Dihydroxyacetone phosphate  (cytosol)

62. Lactaldehyde dehydrogenase, EC 1.2.1.22
   H2O + lald-L + NAD+ → 2 H+ + lac-L + NADH  (cytosol)

63. Beta-fructofuranosidase, EC 3.2.1.26
   H2O + Sucrose 6-phosphate → D-Glucose 6-phosphate + D-Fructose  (cytosol)

64. Fructoselysine Kinase
   ATP C10H12N5O13P3 + Fructoselysine → ADP C10H12N5O10P2 + H+ + Fructoselysine Phosphate  (cytosol)

65. Glycerol 2-phosphate phosphatase (periplasmic), EC 3.1.3.19
   Glycerol 2-phosphate + H2O → Phosphate + Glycerol  (periplasm)

66. Galactarate dehydratase, EC 4.2.1.42
   galct-D → H2O + 5-Dehydro-4-deoxy-D-glucarate  (cytosol)

67. 5-dehydro-4-deoxyglucarate aldolase, EC 4.1.2.20
   5-Dehydro-4-deoxy-D-glucarate → Pyruvate + 2-Hydroxy-3-oxopropanoate  (cytosol)

68. Hydroxypyruvate isomerase, EC 5.3.1.22
   Hydroxypyruvate ⇌ 2-Hydroxy-3-oxopropanoate  (cytosol)

69. Tartronate semialdehyde reductase, EC 1.1.1, 1.1.1.60
   2-Hydroxy-3-oxopropanoate + H+ + NADH ⇌ NAD+ + (R)-Glycerate  (cytosol)

70. L-galactonate oxidoreductase, EC 1.1.1.
   galctn-L + NAD+ → H+ + D-Tagaturonate + NADH  (cytosol)

71. Tagaturonate reductase, EC 1.1.1.58
   D-Altronate + NAD+ ⇌ H+ + D-Tagaturonate + NADH  (cytosol)

72. A-galactosidase (melibiose), EC 3.2.1.22
   H2O + Melibiose C12H22O11 → D-Galactose + glc-D  (cytosol)

73. Galactokinase, EC 2.7.1.6
   ATP C10H12N5O13P3 + D-Galactose ⇌ ADP C10H12N5O10P2 + H+ + Alpha-D-Galactose 1-phosphate  (cytosol)

74. Gamma glutamyl putrescine oxidase
   Gamma-glutamyl-putrescine + H2O + O2 → Hydrogen peroxide + Ammonium + Gamma-glutamyl-gamma-butyraldehyde  (cytosol)

75. Gamma-glutamyl-gamma aminobutyric acid dehydrogenase, EC 1.2.1.-
   Gamma-glutamyl-gamma-butyraldehyde + H2O + NADP+ ⇌ 2 H+ + NADPH + Gamma-glutamyl-gamma aminobutyric acid  (cytosol)

76. Glucarate dehydratase, EC 4.2.1.40
   D-Glucarate → H2O + 5-Dehydro-4-deoxy-D-glucarate  (cytosol)

77. Galactitol-1-phosphate dehydrogenase, EC 1.1.1.251, 1.1.1.
   Galactitol 1-phosphate + NAD+ ⇌ H+ + tag6p-D + NADH  (cytosol)

78. Glucuronate isomerase (D-glucuronate), EC 5.3.1.12
   D-Glucuronate ⇌ D-Fructuronate  (cytosol)

79. Mannonate oxidoreductase, EC 1.1.1.57
   D-Mannonate + NAD+ ⇌ H+ + D-Fructuronate + NADH  (cytosol)

80. Glucuronate 1-phosphate phosphatase (periplasm)
   D-Glucuronate 1-phosphate + H2O → D-Glucuronate + Phosphate  (periplasm)

81. 2,3-dihydroxypheylpropionate 1,2-dioxygenase, EC 1.13.11.16
   3-(2,3-Dihydroxyphenyl)propanoate + O2 → 2-Hydroxy-6-oxonona-2,4-diene-1,9-dioate + H+  (cytosol)

82. 2-hydroxy-6-ketonona-2,4-dienedioic acid hydrolase, EC 3.7.1.14
   H2O + 2-Hydroxy-6-oxonona-2,4-diene-1,9-dioate → Succinate + H+ + 2-Oxopent-4-enoate  (cytosol)

83. Propanoyl-CoA: succinate CoA-transferase, EC 2.8.3.1
   Propanoyl-CoA + Succinate → Succinyl-CoA + Propionate (n-C3:0)  (cytosol)

84. Methylmalonyl-CoA mutase, EC 5.4.99.2
   Succinyl-CoA → (R)-Methylmalonyl-CoA  (cytosol)

85. Methylmalonyl-CoA epimerase, EC 5.1.99.1
   (R)-Methylmalonyl-CoA ⇌ (S)-Methylmalonyl-CoA  (cytosol)

86. Methylmalonyl-CoA decarboxylase, EC 4.1.1.41, 4.1.1.9
   H+ + (S)-Methylmalonyl-CoA → CO2 + Propanoyl-CoA  (cytosol)

87. 2-methylcitrate synthase, EC 2.3.3.5
   H2O + Oxaloacetate + Propanoyl-CoA → H+ + 2-Methylcitrate + CoA  (cytosol)

88. 2-methylcitrate dehydratase, EC 4.2.1.79
   2-Methylcitrate → H2O + Cis-2-Methylaconitate  (cytosol)

89. Phosphate acetyltransferase, EC 2.3.1.222, 2.3.1.8
   Phosphate + Propanoyl-CoA → Propanoyl phosphate + CoA  (cytosol)

90. Hydroxypyruvate reductase (NADH), EC 1.1.1.26, 1.1.1.29, 1.1.1.81
   H+ + Hydroxypyruvate + NADH → NAD+ + (R)-Glycerate  (cytosol)

91. Hydroxypyruvate reductase (NADPH), EC 1.1.1, 1.1.1.79, 1.1.1.81
   H+ + Hydroxypyruvate + NADPH → NADP+ + (R)-Glycerate  (cytosol)

92. Lyxose isomerase, EC 5.3.1.-
   lyx-L → xylu-L  (cytosol)

93. 2-O-alpha-mannosyl-6-phosphate-D-glycerate hydrolase, EC 3.2.1.170
   H2O + 2(alpha-D-Mannosyl-6-phosphate)-D-glycerate → D-Mannose 6-phosphate + (R)-Glycerate  (cytosol)

94. Mannose 6-phosphate phosphatase
   H2O + D-Mannose 6-phosphate → Phosphate + D-Mannose  (cytosol)

95. Phosphomannomutase, EC 5.4.2.8
   D-Mannose 1-phosphate ⇌ D-Mannose 6-phosphate  (cytosol)

96. 2-Oxobutanoate formate lyase, EC 2.3.1, 2.3.1.54
   2-Oxobutanoate + CoA → Propanoyl-CoA + Formate  (cytosol)

97. Phenylacetate-CoA ligase, EC 6.2.1.30
   ATP C10H12N5O13P3 + CoA + Phenylacetic acid → Diphosphate + AMP C10H12N5O7P + Phenylacetyl-CoA  (cytosol)

98. Phosphoglycolate phosphatase, EC 3.1.3.18
   2-Phosphoglycolate + H2O → Phosphate + Glycolate C2H3O3  (cytosol)

99. Glycolate oxidase
   Glycolate C2H3O3 + Ubiquinone-8 → Glyoxylate + Ubiquinol-8  (cytosol)

100. Phytase (periplasm)
   6 H2O + Myo-Inositol hexakisphosphate → 6 Phosphate + Myo-Inositol  (periplasm)

101. Phosphopentomutase, EC 5.4.2, 5.4.2.2, 5.4.2.7
   Alpha-D-Ribose 1-phosphate ⇌ Alpha-D-Ribose 5-phosphate  (cytosol)

102. Ribose 5-phosphate phosphatase
   H2O + Alpha-D-Ribose 5-phosphate → rib-D + Phosphate  (cytosol)

103. Phosphopentomutase 2 (deoxyribose), EC 5.4.2.7
   2-Deoxy-D-ribose 1-phosphate ⇌ 2-Deoxy-D-ribose 5-phosphate  (cytosol)

104. Deoxyribose-phosphate aldolase, EC 4.1.2.4
   2-Deoxy-D-ribose 5-phosphate → Acetaldehyde + Glyceraldehyde 3-phosphate  (cytosol)

105. Aldehyde dehydrogenase (acetaldehyde, NAD), EC 1.2.1.3, 1.2.1.5
   Acetaldehyde + H2O + NAD+ → Acetate + 2 H+ + NADH  (cytosol)

106. Ribose 1-phosphokinase
   ATP C10H12N5O13P3 + Alpha-D-Ribose 1-phosphate → ADP C10H12N5O10P2 + H+ + D-Ribose 1,5-bisphosphate  (cytosol)

107. Ribose-1,5-bisphosphokinase, EC 2.7.4.23
   ATP C10H12N5O13P3 + D-Ribose 1,5-bisphosphate → ADP C10H12N5O10P2 + 5-Phospho-alpha-D-ribose 1-diphosphate  (cytosol)

108. Ribose 5-phosphate phosphatase
   H2O + Alpha-D-Ribose 5-phosphate → Phosphate + rib-D  (periplasm)

109. Rhamnulokinase, EC 2.7.1.5
   ATP C10H12N5O13P3 + L-Rhamnulose → ADP C10H12N5O10P2 + H+ + L-Rhamnulose 1-phosphate  (cytosol)

110. L(+)-tartrate dehydratase, EC 4.2.1.32
   tartr-L → H2O + Oxaloacetate  (cytosol)

111. Taurine dioxygenase, EC 1.14.11.17
   2-Oxoglutarate + O2 + Taurine C2H7NO3S → Sulfite + CO2 + Succinate + H+ + Aminoacetaldehyde  (cytosol)

112. Alpha,alpha-trehalase, EC 3.2.1.28
   H2O + Trehalose → 2 glc-D  (cytosol)

113. Alpha,alpha-trehalase (periplasm), EC 3.2.1.28
   H2O + Trehalose → 2 glc-D  (periplasm)

114. UDP-N-acetyl-D-glucosamine pyrophosphohydrolase (periplasm), EC 3.6.1.45
   H2O + UDP-N-acetyl-D-glucosamine → UMP C9H11N2O9P + N-Acetyl-D-glucosamine 1-phosphate + 2 H+  (periplasm)

115. N-acetyl-D-glucosamine 1-phosphatase (periplasm), EC 3.1.3.10
   N-Acetyl-D-glucosamine 1-phosphate + H2O → Phosphate + N-Acetyl-D-glucosamine  (periplasm)

116. UDPgalactose pyrophosphohydrolase, EC 3.6.1.45
   H2O + UDPgalactose → UMP C9H11N2O9P + Alpha-D-Galactose 1-phosphate + 2 H+  (periplasm)

117. UDPglucose pyrophosphohydrolase, EC 3.6.1.45, 3.6.1.8, 3.6.1.9
   H2O + UDPglucose → UMP C9H11N2O9P + D-Glucose 1-phosphate + 2 H+  (periplasm)

118. Ureidoglycolate dehydrogenase, EC 1.1.1.154, 1.1.1.350
   NAD+ + (-)-Ureidoglycolate → H+ + Oxalureate + NADH  (cytosol)

119. Uridine hydrolase, EC 3.2.2.3
   H2O + Uridine → rib-D + Uracil  (cytosol)

120. Xylulokinase, EC 2.7.1.17
   ATP C10H12N5O13P3 + xylu-D → ADP C10H12N5O10P2 + H+ + xu5p-D  (cytosol)

121. Dihydroxyacetone phosphotransferase, EC 2.7.1.121
   Dihydroxyacetone + Phosphoenolpyruvate → Pyruvate + Dihydroxyacetone phosphate  (cytosol)

122. Glycerol-3-phosphatase, EC 3.1.3.2, 3.1.3.21
   Glycerol 3-phosphate + H2O → Phosphate + Glycerol  (cytosol)

123. Glycerol dehydrogenase, EC 1.1.1.6
   Glycerol + NAD+ → H+ + Dihydroxyacetone + NADH  (cytosol)

124. Glycerol kinase, EC 2.7.1.30
   ATP C10H12N5O13P3 + Glycerol → ADP C10H12N5O10P2 + H+ + Glycerol 3-phosphate  (cytosol)